Path2Models BMID000000140749: Other types of O-glycan biosynthesis
Organism: Lachancea thermotolerans (strain ATCC 56472 / CBS 6340 / NRRL Y-8284)
5 reactions and 10 genes.
The model assigns no subsystems; reactions are grouped by the KEGG pathway of their KEGG reaction, so a group may be only a fragment of its pathway. Arrows are two-way because the pipeline did not curate directions.

reaction | equation | compartment | EC | gene rule | PMID
MNXR48822_i | Dolichyl phosphate D-mannose + Protein serine ⇌ MNXM7893 + Dolichyl phosphate | intracellular | 2.4.1.109 | PMT6 [KLTH0B01650g] or PMT2 [KLTH0D02266g] or PMT4 [KLTH0D17336g] or PMT7 [KLTH0F07326g] or PMT1 [KLTH0F10252g] | -
MNXR61090_i | GDP(2-) + MNXM9253 ⇌ MNXM7893 + GDP-alpha-D-mannose | intracellular | 2.4.1.- | KLTH0E11726g or KTR3 [KLTH0E12144g] or KTR1 [KLTH0G07942g] | -
MNXR61093_i | GDP-alpha-D-mannose + MNXM9314 ⇌ MNXM13352 + GDP(2-) | intracellular | 2.4.1.- | KLTH0F13486g or KLTH0H07964g | -
MNXR61092_i | GDP-alpha-D-mannose + MNXM9337 ⇌ GDP(2-) + MNXM9314 | intracellular | 2.4.1.- | KLTH0F13486g or KLTH0H07964g | -
MNXR61091_i | GDP-alpha-D-mannose + MNXM9253 ⇌ GDP(2-) + MNXM9337 | intracellular | 2.4.1.- | KLTH0E11726g or KTR3 [KLTH0E12144g] or KTR1 [KLTH0G07942g] | -